Ubiquinone and other terpenoid-quinone biosynthesis in an organism or community that the file does not name
Subsystem of bin28.fa_assembly.RAST.mdl (vicru93/Community-scale-metabolic-modelling-in-AD), a genome-scale metabolic model of an organism or community that the file does not name. It holds 10 reactions and 1 gene.
The model file names no subsystems; reactions are grouped by the subsystem or pathway that their identifiers have in BiGG, VMH, KEGG or MetaCyc, so a group may be only a fragment of its pathway.

reaction | equation | compartment | EC | gene rule | PMID
L-Tyrosine:2-oxoglutarate aminotransferase | 2-Oxoglutarate + L-Tyrosine <-> L-Glutamate + p-hydroxyphenylpyruvate | cytosol | 2.6.1.5, 2.6.1.1, 2.6.1.9, 2.6.1.57 | bin28.fa_assembly.RAST.CDS.980 or bin28.fa_assembly.RAST.CDS.980 | -
all-trans-octaprenyl-diphosphate:4-hydroxybenzoate 3-octaprenyltransferase | 4-Hydroxybenzoate + Farnesylfarnesylgeraniol -> 3-Octaprenyl-4-hydroxybenzoate + PPi + H+ | cytosol | 2.5.1.-, 2.5.1.39 | - | -
3-octaprenyl-4-hydroxybenzoate carboxy-lyase | H+ + 3-Octaprenyl-4-hydroxybenzoate -> CO2 + 2-Octaprenylphenol | cytosol | 4.1.1.- | - | -
Chorismate hydroxymutase | Chorismate -> Isochorismate | cytosol | 5.4.99.6, 5.4.4.2 | - | -
2-succinyl-5-enolpyruvyl-6-hydroxy-3-cyclohexene-1-carboxylate synthase | 2-Oxoglutarate + H+ + Isochorismate -> CO2 + 2-Succinyl-5-enolpyruvyl-6-hydroxy-3-cyclohexene-1-carboxylate | cytosol | 2.2.1.9 | - | -
2-succinyl-6-hydroxy-2,4-cyclohexadiene-1-carboxylate synthase | 2-Succinyl-5-enolpyruvyl-6-hydroxy-3-cyclohexene-1-carboxylate -> SHCHC + Pyruvate | cytosol | 4.2.99.20 | - | -
(1R,6R)-6-hydroxy-2-succinylcyclohexa-2,4-diene-1-carboxylate hydrolyase (2-succinylbenzoate-forming) | SHCHC -> H2O + Succinylbenzoate | cytosol | 4.2.1.113 | - | -
O-Succinylbenzoate:CoA ligase (AMP-forming) | Succinylbenzoate + ATP + CoA -> PPi + AMP + H+ + Succinylbenzoyl-CoA | cytosol | 6.2.1.26 | - | -
O-Succinylbenzoyl-CoA 1,4-dihydroxy-2-naphthoate-lyase | Succinylbenzoyl-CoA -> CoA + 1-4-Dihydroxy-2-naphthoate | cytosol | 4.1.3.36 | - | -
S-adenosyl-L-methionine:3-(all-trans-octaprenyl)benzene-1,2-diol 2-O-methyltransferase | S-Adenosyl-L-methionine + 2-Octaprenyl-6-hydroxyphenol -> S-Adenosyl-homocysteine + H+ + 2-Octaprenyl-6-methoxyphenol | cytosol | 2.1.1.222 | - | -